# Fatty acid metabolism - Dendrobates tinctorius (dyeing poison frog) (part 1 of 2)
KEGG pathway dtc01212
Organism: Dendrobates tinctorius (dyeing poison frog) (Eukaryotes > Animals > Amphibians > Anura)
Derived from the reference map by orthology, which does not show that the pathway is active here.
Class: Pathway map

Fatty acid biosynthesis, elongation (module M00083, complete in this genome):
1. Acetyl-[acyl-carrier protein] + Malonyl-[acyl-carrier protein] => Acetoacetyl-[acp]. Acetyl-[acyl-carrier protein] + Malonyl-[acyl-carrier protein] <=> Acetoacetyl-[acp] + CO2 + Acyl-carrier protein (R04355, EC 2.3.1.179, 2.3.1.85). Catalysed by fatty acid synthase, animal type: FASN (141099991); 3-oxoacyl-[acyl-carrier-protein] synthase II: OXSM (141084034).
2. Acetoacetyl-[acp] => (3R)-3-Hydroxybutanoyl-[acyl-carrier protein]. (3R)-3-Hydroxybutanoyl-[acyl-carrier protein] + NADP+ <=> Acetoacetyl-[acp] + NADPH + H+ (R04533, EC 2.3.1.85, 1.1.1.-). Catalysed by fatty acid synthase, animal type: FASN; carbonyl reductase 4 / 3-oxoacyl-[acyl-carrier protein] reductase beta subunit: CBR4 (141091520).
3. (3R)-3-Hydroxybutanoyl-[acyl-carrier protein] => But-2-enoyl-[acyl-carrier protein]. (3R)-3-Hydroxybutanoyl-[acyl-carrier protein] <=> But-2-enoyl-[acyl-carrier protein] + H2O (R04428, EC 2.3.1.85, 4.2.1.-). Catalysed by fatty acid synthase, animal type: FASN; 3-hydroxyacyl-thioester dehydratase, animal type: HTD2 (141076457).
4. But-2-enoyl-[acyl-carrier protein] => Butyryl-[acp]. Butyryl-[acp] + NADP+ <=> But-2-enoyl-[acyl-carrier protein] + NADPH + H+ (R04430, EC 2.3.1.85, 1.3.1.-). Catalysed by fatty acid synthase, animal type: FASN; mitochondrial enoyl-[acyl-carrier protein] reductase / trans-2-enoyl-CoA reductase: MECR (141076111), 141089611.
5. Butyryl-[acp] + Malonyl-[acyl-carrier protein] => 3-Oxohexanoyl-[acp]. Butyryl-[acp] + Malonyl-[acyl-carrier protein] <=> 3-Oxohexanoyl-[acp] + CO2 + Acyl-carrier protein (R04952, EC 2.3.1.179, 2.3.1.85). Catalysed by fatty acid synthase, animal type: FASN; 3-oxoacyl-[acyl-carrier-protein] synthase II: OXSM.
6. 3-Oxohexanoyl-[acp] => (3R)-3-Hydroxyhexanoyl-[acyl-carrier protein]. (3R)-3-Hydroxyhexanoyl-[acyl-carrier protein] + NADP+ <=> 3-Oxohexanoyl-[acp] + NADPH + H+ (R04953, EC 2.3.1.85, 1.1.1.-). Catalysed by fatty acid synthase, animal type: FASN; carbonyl reductase 4 / 3-oxoacyl-[acyl-carrier protein] reductase beta subunit: CBR4.
7. (3R)-3-Hydroxyhexanoyl-[acyl-carrier protein] => trans-Hex-2-enoyl-[acp]. (3R)-3-Hydroxyhexanoyl-[acyl-carrier protein] <=> trans-Hex-2-enoyl-[acp] + H2O (R04954, EC 2.3.1.85, 4.2.1.-). Catalysed by fatty acid synthase, animal type: FASN; 3-hydroxyacyl-thioester dehydratase, animal type: HTD2.
8. trans-Hex-2-enoyl-[acp] => Hexanoyl-[acp]. Hexanoyl-[acp] + NADP+ <=> trans-Hex-2-enoyl-[acp] + NADPH + H+ (R04956, EC 2.3.1.85, 1.3.1.-). Catalysed by fatty acid synthase, animal type: FASN; mitochondrial enoyl-[acyl-carrier protein] reductase / trans-2-enoyl-CoA reductase: MECR, 141089611.
9. Hexanoyl-[acp] + Malonyl-[acyl-carrier protein] => 3-Oxooctanoyl-[acp]. Hexanoyl-[acp] + Malonyl-[acyl-carrier protein] <=> 3-Oxooctanoyl-[acp] + CO2 + Acyl-carrier protein (R04957, EC 2.3.1.179, 2.3.1.85). Catalysed by fatty acid synthase, animal type: FASN; 3-oxoacyl-[acyl-carrier-protein] synthase II: OXSM.
10. 3-Oxooctanoyl-[acp] => (3R)-3-Hydroxyoctanoyl-[acyl-carrier protein]. (3R)-3-Hydroxyoctanoyl-[acyl-carrier protein] + NADP+ <=> 3-Oxooctanoyl-[acp] + NADPH + H+ (R04536, EC 2.3.1.85, 1.1.1.-). Catalysed by fatty acid synthase, animal type: FASN; carbonyl reductase 4 / 3-oxoacyl-[acyl-carrier protein] reductase beta subunit: CBR4.
11. (3R)-3-Hydroxyoctanoyl-[acyl-carrier protein] => trans-Oct-2-enoyl-[acp]. (3R)-3-Hydroxyoctanoyl-[acyl-carrier protein] <=> trans-Oct-2-enoyl-[acp] + H2O (R04537, EC 2.3.1.85, 4.2.1.-). Catalysed by fatty acid synthase, animal type: FASN; 3-hydroxyacyl-thioester dehydratase, animal type: HTD2.
12. trans-Oct-2-enoyl-[acp] => Octanoyl-[acp]. Octanoyl-[acp] + NADP+ <=> trans-Oct-2-enoyl-[acp] + NADPH + H+ (R04959, EC 2.3.1.85, 1.3.1.-). Catalysed by fatty acid synthase, animal type: FASN; mitochondrial enoyl-[acyl-carrier protein] reductase / trans-2-enoyl-CoA reductase: MECR, 141089611.
13. Octanoyl-[acp] + Malonyl-[acyl-carrier protein] => 3-Oxodecanoyl-[acp]. Octanoyl-[acp] + Malonyl-[acyl-carrier protein] <=> 3-Oxodecanoyl-[acp] + CO2 + Acyl-carrier protein (R04960, EC 2.3.1.179, 2.3.1.85). Catalysed by fatty acid synthase, animal type: FASN; 3-oxoacyl-[acyl-carrier-protein] synthase II: OXSM.
14. 3-Oxodecanoyl-[acp] => (3R)-3-Hydroxydecanoyl-[acyl-carrier protein]. (3R)-3-Hydroxydecanoyl-[acyl-carrier protein] + NADP+ <=> 3-Oxodecanoyl-[acp] + NADPH (R04534, EC 2.3.1.85, 1.1.1.-). Catalysed by fatty acid synthase, animal type: FASN; carbonyl reductase 4 / 3-oxoacyl-[acyl-carrier protein] reductase beta subunit: CBR4.
15. (3R)-3-Hydroxydecanoyl-[acyl-carrier protein] => trans-Dec-2-enoyl-[acp]. (3R)-3-Hydroxydecanoyl-[acyl-carrier protein] <=> trans-Dec-2-enoyl-[acp] + H2O (R04535, EC 2.3.1.85, 4.2.1.-). Catalysed by fatty acid synthase, animal type: FASN; 3-hydroxyacyl-thioester dehydratase, animal type: HTD2.
16. trans-Dec-2-enoyl-[acp] => Decanoyl-[acp]. Decanoyl-[acp] + NADP+ <=> trans-Dec-2-enoyl-[acp] + NADPH + H+ (R04962, EC 2.3.1.85, 1.3.1.-). Catalysed by fatty acid synthase, animal type: FASN; mitochondrial enoyl-[acyl-carrier protein] reductase / trans-2-enoyl-CoA reductase: MECR, 141089611.
17. Decanoyl-[acp] + Malonyl-[acyl-carrier protein] => 3-Oxododecanoyl-[acp]. Decanoyl-[acp] + Malonyl-[acyl-carrier protein] <=> 3-Oxododecanoyl-[acp] + CO2 + Acyl-carrier protein (R04963, EC 2.3.1.179, 2.3.1.85). Catalysed by fatty acid synthase, animal type: FASN; 3-oxoacyl-[acyl-carrier-protein] synthase II: OXSM.
18. 3-Oxododecanoyl-[acp] => (3R)-3-Hydroxydodecanoyl-[acyl-carrier protein]. (3R)-3-Hydroxydodecanoyl-[acyl-carrier protein] + NADP+ <=> 3-Oxododecanoyl-[acp] + NADPH + H+ (R04964, EC 2.3.1.85, 1.1.1.-). Catalysed by fatty acid synthase, animal type: FASN; carbonyl reductase 4 / 3-oxoacyl-[acyl-carrier protein] reductase beta subunit: CBR4.
19. (3R)-3-Hydroxydodecanoyl-[acyl-carrier protein] => trans-Dodec-2-enoyl-[acp]. (3R)-3-Hydroxydodecanoyl-[acyl-carrier protein] <=> trans-Dodec-2-enoyl-[acp] + H2O (R04965, EC 2.3.1.85, 4.2.1.-). Catalysed by fatty acid synthase, animal type: FASN; 3-hydroxyacyl-thioester dehydratase, animal type: HTD2.
20. trans-Dodec-2-enoyl-[acp] => Dodecanoyl-[acyl-carrier protein]. Dodecanoyl-[acyl-carrier protein] + NADP+ <=> trans-Dodec-2-enoyl-[acp] + NADPH + H+ (R04725, EC 2.3.1.85, 1.3.1.-). Catalysed by fatty acid synthase, animal type: FASN; mitochondrial enoyl-[acyl-carrier protein] reductase / trans-2-enoyl-CoA reductase: MECR, 141089611.
21. Dodecanoyl-[acyl-carrier protein] + Malonyl-[acyl-carrier protein] => 3-Oxotetradecanoyl-[acp]. Dodecanoyl-[acyl-carrier protein] + Malonyl-[acyl-carrier protein] <=> 3-Oxotetradecanoyl-[acp] + CO2 + Acyl-carrier protein (R04726, EC 2.3.1.179, 2.3.1.85). Catalysed by fatty acid synthase, animal type: FASN; 3-oxoacyl-[acyl-carrier-protein] synthase II: OXSM.
22. 3-Oxotetradecanoyl-[acp] => (3R)-3-Hydroxytetradecanoyl-[acyl-carrier protein]. (3R)-3-Hydroxytetradecanoyl-[acyl-carrier protein] + NADP+ <=> 3-Oxotetradecanoyl-[acp] + NADPH + H+ (R04566, EC 2.3.1.85, 1.1.1.-). Catalysed by fatty acid synthase, animal type: FASN; carbonyl reductase 4 / 3-oxoacyl-[acyl-carrier protein] reductase beta subunit: CBR4.
23. (3R)-3-Hydroxytetradecanoyl-[acyl-carrier protein] => trans-Tetradec-2-enoyl-[acp]. (3R)-3-Hydroxytetradecanoyl-[acyl-carrier protein] <=> trans-Tetradec-2-enoyl-[acp] + H2O (R04568, EC 2.3.1.85, 4.2.1.-). Catalysed by fatty acid synthase, animal type: FASN; 3-hydroxyacyl-thioester dehydratase, animal type: HTD2.
24. trans-Tetradec-2-enoyl-[acp] => Tetradecanoyl-[acp]. Tetradecanoyl-[acp] + NADP+ <=> trans-Tetradec-2-enoyl-[acp] + NADPH + H+ (R04967, EC 2.3.1.85, 1.3.1.-). Catalysed by fatty acid synthase, animal type: FASN; mitochondrial enoyl-[acyl-carrier protein] reductase / trans-2-enoyl-CoA reductase: MECR, 141089611.
25. Tetradecanoyl-[acp] + Malonyl-[acyl-carrier protein] => 3-Oxohexadecanoyl-[acp]. Tetradecanoyl-[acp] + Malonyl-[acyl-carrier protein] <=> 3-Oxohexadecanoyl-[acp] + CO2 + Acyl-carrier protein (R04968, EC 2.3.1.179, 2.3.1.85). Catalysed by fatty acid synthase, animal type: FASN; 3-oxoacyl-[acyl-carrier-protein] synthase II: OXSM.
26. 3-Oxohexadecanoyl-[acp] => (3R)-3-Hydroxypalmitoyl-[acyl-carrier protein]. (3R)-3-Hydroxypalmitoyl-[acyl-carrier protein] + NADP+ <=> 3-Oxohexadecanoyl-[acp] + NADPH + H+ (R04543, EC 2.3.1.85, 1.1.1.-). Catalysed by fatty acid synthase, animal type: FASN; carbonyl reductase 4 / 3-oxoacyl-[acyl-carrier protein] reductase beta subunit: CBR4.
27. (3R)-3-Hydroxypalmitoyl-[acyl-carrier protein] => trans-Hexadec-2-enoyl-[acp]. (3R)-3-Hydroxypalmitoyl-[acyl-carrier protein] <=> trans-Hexadec-2-enoyl-[acp] + H2O (R04544, EC 2.3.1.85, 4.2.1.-). Catalysed by fatty acid synthase, animal type: FASN; 3-hydroxyacyl-thioester dehydratase, animal type: HTD2.
28. trans-Hexadec-2-enoyl-[acp] => Hexadecanoyl-[acp]. Hexadecanoyl-[acp] + NADP+ <=> trans-Hexadec-2-enoyl-[acp] + NADPH + H+ (R04970, EC 2.3.1.85, 1.3.1.-). Catalysed by fatty acid synthase, animal type: FASN; mitochondrial enoyl-[acyl-carrier protein] reductase / trans-2-enoyl-CoA reductase: MECR, 141089611.

beta-Oxidation (module M00087, complete in this genome):
1. Palmitoyl-CoA => trans-Hexadec-2-enoyl-CoA. Palmitoyl-CoA + FAD <=> trans-Hexadec-2-enoyl-CoA + FADH2 (R01279, EC 1.3.3.6, 1.3.8.7, 1.3.8.8, 1.3.8.9). Catalysed by acyl-CoA oxidase: ACOX3 (141088464), ACOX1 (141099857); acyl-CoA dehydrogenase: ACADM (141048802); long-chain-acyl-CoA dehydrogenase: ACADL (141056750); very long chain acyl-CoA dehydrogenase: ACADVL (141076769).
2. trans-Hexadec-2-enoyl-CoA <=> (S)-3-Hydroxyhexadecanoyl-CoA. (S)-3-Hydroxyhexadecanoyl-CoA <=> trans-Hexadec-2-enoyl-CoA + H2O (R04738, EC 4.2.1.17). Catalysed by enoyl-CoA hydratase: ECHS1 (141098480); enoyl-CoA hydratase / 3-hydroxyacyl-CoA dehydrogenase / 3,2-trans-enoyl-CoA isomerase: EHHADH (141054271); enoyl-CoA hydratase / long-chain 3-hydroxyacyl-CoA dehydrogenase: HADHA (141074362).
3. (S)-3-Hydroxyhexadecanoyl-CoA <=> 3-Oxopalmitoyl-CoA. (S)-3-Hydroxyhexadecanoyl-CoA + NAD+ <=> 3-Oxopalmitoyl-CoA + NADH + H+ (R04737, EC 1.1.1.211, 1.1.1.35). Catalysed by 3-hydroxyacyl-CoA dehydrogenase: HADH (141086176); enoyl-CoA hydratase / 3-hydroxyacyl-CoA dehydrogenase / 3,2-trans-enoyl-CoA isomerase: EHHADH; enoyl-CoA hydratase / long-chain 3-hydroxyacyl-CoA dehydrogenase: HADHA.
4. 3-Oxopalmitoyl-CoA <=> Tetradecanoyl-CoA + Acetyl-CoA. Tetradecanoyl-CoA + Acetyl-CoA <=> CoA + 3-Oxopalmitoyl-CoA (R03991, EC 2.3.1.16). Catalysed by acetyl-CoA acyltransferase 2: ACAA2 (141100981); acetyl-CoA acyltransferase: HADHB (141074363); acetyl-CoA acyltransferase 1: ACAA1 (141095470).
5. Tetradecanoyl-CoA => trans-Tetradec-2-enoyl-CoA. Tetradecanoyl-CoA + FAD <=> trans-Tetradec-2-enoyl-CoA + FADH2 (R03990, EC 1.3.3.6, 1.3.8.7, 1.3.8.8, 1.3.8.9). Catalysed by acyl-CoA oxidase: ACOX3, ACOX1; acyl-CoA dehydrogenase: ACADM; long-chain-acyl-CoA dehydrogenase: ACADL; very long chain acyl-CoA dehydrogenase: ACADVL.
6. trans-Tetradec-2-enoyl-CoA <=> (S)-3-Hydroxytetradecanoyl-CoA. (S)-3-Hydroxytetradecanoyl-CoA <=> trans-Tetradec-2-enoyl-CoA + H2O (R04740, EC 4.2.1.17). Catalysed by enoyl-CoA hydratase: ECHS1; enoyl-CoA hydratase / 3-hydroxyacyl-CoA dehydrogenase / 3,2-trans-enoyl-CoA isomerase: EHHADH; enoyl-CoA hydratase / long-chain 3-hydroxyacyl-CoA dehydrogenase: HADHA.
7. (S)-3-Hydroxytetradecanoyl-CoA <=> 3-Oxotetradecanoyl-CoA. (S)-3-Hydroxytetradecanoyl-CoA + NAD+ <=> 3-Oxotetradecanoyl-CoA + NADH (R04739, EC 1.1.1.211, 1.1.1.35). Catalysed by 3-hydroxyacyl-CoA dehydrogenase: HADH; enoyl-CoA hydratase / 3-hydroxyacyl-CoA dehydrogenase / 3,2-trans-enoyl-CoA isomerase: EHHADH; enoyl-CoA hydratase / long-chain 3-hydroxyacyl-CoA dehydrogenase: HADHA.
8. 3-Oxotetradecanoyl-CoA <=> Lauroyl-CoA + Acetyl-CoA. Lauroyl-CoA + Acetyl-CoA <=> CoA + 3-Oxotetradecanoyl-CoA (R03858, EC 2.3.1.16). Catalysed by acetyl-CoA acyltransferase 2: ACAA2; acetyl-CoA acyltransferase: HADHB; acetyl-CoA acyltransferase 1: ACAA1.
9. Lauroyl-CoA => 2-trans-Dodecenoyl-CoA. Lauroyl-CoA + FAD <=> 2-trans-Dodecenoyl-CoA + FADH2 (R03857, EC 1.3.3.6, 1.3.8.7, 1.3.8.8). Catalysed by acyl-CoA oxidase: ACOX3, ACOX1; acyl-CoA dehydrogenase: ACADM; long-chain-acyl-CoA dehydrogenase: ACADL.
10. 2-trans-Dodecenoyl-CoA <=> (S)-3-Hydroxydodecanoyl-CoA. (S)-3-Hydroxydodecanoyl-CoA <=> 2-trans-Dodecenoyl-CoA + H2O (R04170, EC 4.2.1.17). Catalysed by enoyl-CoA hydratase: ECHS1; enoyl-CoA hydratase / 3-hydroxyacyl-CoA dehydrogenase / 3,2-trans-enoyl-CoA isomerase: EHHADH; enoyl-CoA hydratase / long-chain 3-hydroxyacyl-CoA dehydrogenase: HADHA.
11. (S)-3-Hydroxydodecanoyl-CoA <=> 3-Oxododecanoyl-CoA. (S)-3-Hydroxydodecanoyl-CoA + NAD+ <=> 3-Oxododecanoyl-CoA + NADH + H+ (R04741, EC 1.1.1.211, 1.1.1.35). Catalysed by 3-hydroxyacyl-CoA dehydrogenase: HADH; enoyl-CoA hydratase / 3-hydroxyacyl-CoA dehydrogenase / 3,2-trans-enoyl-CoA isomerase: EHHADH; enoyl-CoA hydratase / long-chain 3-hydroxyacyl-CoA dehydrogenase: HADHA.
12. 3-Oxododecanoyl-CoA <=> Decanoyl-CoA + Acetyl-CoA. Decanoyl-CoA + Acetyl-CoA <=> CoA + 3-Oxododecanoyl-CoA (R04742, EC 2.3.1.16). Catalysed by acetyl-CoA acyltransferase 2: ACAA2; acetyl-CoA acyltransferase: HADHB; acetyl-CoA acyltransferase 1: ACAA1.
13. Decanoyl-CoA => trans-Dec-2-enoyl-CoA. Decanoyl-CoA + FAD <=> trans-Dec-2-enoyl-CoA + FADH2 (R04754, EC 1.3.3.6, 1.3.8.7, 1.3.8.8). Catalysed by acyl-CoA oxidase: ACOX3, ACOX1; acyl-CoA dehydrogenase: ACADM; long-chain-acyl-CoA dehydrogenase: ACADL.
14. trans-Dec-2-enoyl-CoA <=> (S)-Hydroxydecanoyl-CoA. (S)-Hydroxydecanoyl-CoA <=> trans-Dec-2-enoyl-CoA + H2O (R04744, EC 4.2.1.17). Catalysed by enoyl-CoA hydratase: ECHS1; enoyl-CoA hydratase / 3-hydroxyacyl-CoA dehydrogenase / 3,2-trans-enoyl-CoA isomerase: EHHADH; enoyl-CoA hydratase / long-chain 3-hydroxyacyl-CoA dehydrogenase: HADHA.
15. (S)-Hydroxydecanoyl-CoA <=> 3-Oxodecanoyl-CoA. (S)-Hydroxydecanoyl-CoA + NAD+ <=> 3-Oxodecanoyl-CoA + NADH + H+ (R04743, EC 1.1.1.211, 1.1.1.35). Catalysed by 3-hydroxyacyl-CoA dehydrogenase: HADH; enoyl-CoA hydratase / 3-hydroxyacyl-CoA dehydrogenase / 3,2-trans-enoyl-CoA isomerase: EHHADH; enoyl-CoA hydratase / long-chain 3-hydroxyacyl-CoA dehydrogenase: HADHA.
16. 3-Oxodecanoyl-CoA <=> Octanoyl-CoA + Acetyl-CoA. Octanoyl-CoA + Acetyl-CoA <=> CoA + 3-Oxodecanoyl-CoA (R03778, EC 2.3.1.16). Catalysed by acetyl-CoA acyltransferase 2: ACAA2; acetyl-CoA acyltransferase: HADHB; acetyl-CoA acyltransferase 1: ACAA1.
17. Octanoyl-CoA => trans-Oct-2-enoyl-CoA. Octanoyl-CoA + FAD <=> trans-Oct-2-enoyl-CoA + FADH2 (R03777, EC 1.3.3.6, 1.3.8.7, 1.3.8.8). Catalysed by acyl-CoA oxidase: ACOX3, ACOX1; acyl-CoA dehydrogenase: ACADM; long-chain-acyl-CoA dehydrogenase: ACADL.
18. trans-Oct-2-enoyl-CoA <=> (S)-3-Hydroxyoctanoyl-CoA. (S)-3-Hydroxyoctanoyl-CoA <=> trans-Oct-2-enoyl-CoA + H2O (R04746, EC 4.2.1.17). Catalysed by enoyl-CoA hydratase: ECHS1; enoyl-CoA hydratase / 3-hydroxyacyl-CoA dehydrogenase / 3,2-trans-enoyl-CoA isomerase: EHHADH; enoyl-CoA hydratase / long-chain 3-hydroxyacyl-CoA dehydrogenase: HADHA.
19. (S)-3-Hydroxyoctanoyl-CoA <=> 3-Oxooctanoyl-CoA. (S)-3-Hydroxyoctanoyl-CoA + NAD+ <=> 3-Oxooctanoyl-CoA + NADH + H+ (R04745, EC 1.1.1.211, 1.1.1.35). Catalysed by 3-hydroxyacyl-CoA dehydrogenase: HADH; enoyl-CoA hydratase / 3-hydroxyacyl-CoA dehydrogenase / 3,2-trans-enoyl-CoA isomerase: EHHADH; enoyl-CoA hydratase / long-chain 3-hydroxyacyl-CoA dehydrogenase: HADHA.
20. 3-Oxooctanoyl-CoA <=> Hexanoyl-CoA + Acetyl-CoA. Hexanoyl-CoA + Acetyl-CoA <=> CoA + 3-Oxooctanoyl-CoA (R04747, EC 2.3.1.16). Catalysed by acetyl-CoA acyltransferase 2: ACAA2; acetyl-CoA acyltransferase: HADHB; acetyl-CoA acyltransferase 1: ACAA1.
21. Hexanoyl-CoA => trans-Hex-2-enoyl-CoA. Hexanoyl-CoA + FAD <=> trans-Hex-2-enoyl-CoA + FADH2 (R04751, EC 1.3.3.6, 1.3.8.1, 1.3.8.5, 1.3.8.7, 1.3.8.8). Catalysed by acyl-CoA oxidase: ACOX3, ACOX1; butyryl-CoA dehydrogenase: ACADS (141096253); acyl-CoA dehydrogenase: ACADM; long-chain-acyl-CoA dehydrogenase: ACADL; short-chain 2-methylacyl-CoA dehydrogenase: ACADSB (141049732).
22. trans-Hex-2-enoyl-CoA <=> (S)-Hydroxyhexanoyl-CoA. (S)-Hydroxyhexanoyl-CoA <=> trans-Hex-2-enoyl-CoA + H2O (R04749, EC 4.2.1.17). Catalysed by enoyl-CoA hydratase: ECHS1; enoyl-CoA hydratase / 3-hydroxyacyl-CoA dehydrogenase / 3,2-trans-enoyl-CoA isomerase: EHHADH; enoyl-CoA hydratase / long-chain 3-hydroxyacyl-CoA dehydrogenase: HADHA.
23. (S)-Hydroxyhexanoyl-CoA <=> 3-Oxohexanoyl-CoA. (S)-Hydroxyhexanoyl-CoA + NAD+ <=> 3-Oxohexanoyl-CoA + NADH + H+ (R04748, EC 1.1.1.211, 1.1.1.35). Catalysed by 3-hydroxyacyl-CoA dehydrogenase: HADH; enoyl-CoA hydratase / 3-hydroxyacyl-CoA dehydrogenase / 3,2-trans-enoyl-CoA isomerase: EHHADH; enoyl-CoA hydratase / long-chain 3-hydroxyacyl-CoA dehydrogenase: HADHA.
